2702.336 (emmamglass/bacterialvaginosis_interactions): Galactose metabolism
Organism: Gardnerella vaginalis
4 reactions and 6 genes.
The model file names no subsystems; reactions are grouped by the subsystem or pathway that their identifiers have in BiGG, VMH, KEGG or MetaCyc, so a group may be only a fragment of its pathway.
Identifiers like gwc:GWCH70_0704 are KEGG genes, often of other species, which seem to stand in for this genome's matching genes.

- Sucrose + H2O <-> D-Fructose + ALPHA-D-GLUCOSE in the cytosol. Sucrose Alpha-Glucohydrolase (EC 3.2.1.10, 3.2.1.20, 3.2.1.26), encoded by gwc:GWCH70_0704 or gva:HMPREF0424_1332.
- beta-Lactose + H2O <-> beta D-Galactose + ALPHA-D-GLUCOSE in the cytosol. Lactose galactohydrolase (EC 3.2.1.108), encoded by bbf:BBB_0459.
- UDP-glucose <-> UDP-galactose in the cytosol. 4-epimerase (EC 5.1.3.2), encoded by gva:HMPREF0424_1119.
- UDP-galactose <-> UDP-D-galacto-1,4-furanose in the cytosol. UDP-D-galactopyranose furanomutase (EC 5.4.99.9), encoded by gva:HMPREF0424_1179 or lacy:A4V08_23345.

Genes: gwc:GWCH70_0704, gva:HMPREF0424_1332, gva:HMPREF0424_1179, lacy:A4V08_23345, gva:HMPREF0424_1119, bbf:BBB_0459